UDP-N-acetylmuramoyl-pentapeptide biosynthesis II (lysine-containing) in an organism or community that the file does not name
Subsystem of C_scindens_ATCC35704 (cumbof/muODE), a genome-scale metabolic model of an organism or community that the file does not name. It holds 10 reactions and 7 genes.

1. glutamate racemase (rxn00193_c0), EC 5.1.1.3
   L-Glutamate <-> D-Glutamate  (cytosol)
   Genes: CP036170_1_1401

2. UDP-N-acetylmuramoyl-L-alanine:D-glutamate ligase(ADP-forming) (rxn02008_c0), EC 6.3.2.9
   ATP + D-Glutamate + UDP-N-acetylmuramoyl-L-alanine -> Phosphate + H+ + ADP + UDP-N-acetylmuramoyl-L-alanyl-D-glutamate  (cytosol)
   Genes: CP036170_1_3373

3. Phosphoenolpyruvate:UDP-N-acetyl-D-glucosamine 1-carboxyvinyl-transferase (rxn00461_c0), EC 2.5.1.7
   Phosphoenolpyruvate + UDP-N-acetylglucosamine -> Phosphate + UDP-N-acetylglucosamine enolpyruvate  (cytosol)
   Genes: CP036170_1_874

4. UDP-N-acetylmuramate:NADP+ oxidoreductase (rxn02284_c0), EC 1.3.1.98
   H+ + NADH + UDP-N-acetylglucosamine enolpyruvate -> NAD + UDP-MurNAc  (cytosol)
   Genes: CP036170_1_639

5. UDP-N-acetylmuramate:L-alanine ligase (ADP-forming) (rxn02286_c0), EC 6.3.2.8
   ATP + L-Alanine + UDP-MurNAc -> Phosphate + H+ + ADP + UDP-N-acetylmuramoyl-L-alanine  (cytosol)
   Genes: CP036170_1_1242

6. UDP-N-acetylmuramate:NADP+ oxidoreductase (rxn02285_c0), EC 1.3.1.98
   H+ + NADPH + UDP-N-acetylglucosamine enolpyruvate -> NADP + UDP-MurNAc  (cytosol)
   Genes: CP036170_1_639

7. D-AlanineD-Alanine ligase (ADP-forming) (rxn00851_c0), EC 6.3.2.4
   ATP + 2 D-Alanine -> Phosphate + H+ + ADP + Ala-Ala  (cytosol)
   Genes: CP036170_1_1375

8. UDP-N-acetylmuramoyl-L-alanyl-D-glutamyl-L-lysine:alanyl-D-alanine ligase (ADP-forming) (rxn03140_c0), EC 6.3.2.10
   ATP + Ala-Ala + UDP-N-acetylmuramoyl-L-alanyl-D-glutamyl-L-lysine -> Phosphate + H+ + ADP + UDP-N-acetylmuramoyl-L-alanyl-D-glutamyl-L-lysyl-D-alanyl-D-alanine  (cytosol)
   Genes: CP036170_1_1374

9. UDP-N-acetylmuramoyl-L-alanyl-D-glutamyl-L-lysine:alanyl-D-alanine (rxn03141_c0), EC 6.3.2.10
   ATP + Ala-Ala + UDP-N-acetylmuramoyl-L-alanyl-gamma-D-glutamyl-L-lysine -> Phosphate + H+ + ADP + UDPMurAc(oyl-L-Ala-D-gamma-Glu-L-Lys-D-Ala-D-Ala)  (cytosol)
   Genes: CP036170_1_1374

10. UDP-N-acetylmuramoyl-L-alanyl-D-glutamyl-meso-2,6-diaminoheptanedioate:D-alanyl-D-alanine ligase(ADP-forming) (rxn03164_c0), EC 6.3.2.10
   ATP + Ala-Ala + UDP-N-acetylmuramoyl-L-alanyl-D-gamma-glutamyl-meso-2-6-diaminopimelate -> Phosphate + H+ + ADP + UDP-N-acetylmuramoyl-L-alanyl-D-glutamyl-6-carboxy-L-lysyl-D-alanyl- D-alanine  (cytosol)
   Genes: CP036170_1_1374